SRR9274688.asm1 (Gibbons-Lab/2021_microbiome_course_data): Carbohydrate Metabolism
Organism: an organism or community that the file does not name
7 reactions and 4 genes.
The model file names no subsystems; reactions are grouped by the subsystem or pathway that their identifiers have in BiGG, VMH, KEGG or MetaCyc, so a group may be only a fragment of its pathway.

- Acetate + ATP → Acetyl adenylate + Diphosphate in the cytosol. Acetate CoA ligase AMP-forming, encoded by k141_143_27.
- Acetyl adenylate + CoA ⇌ Acetyl-CoA + AMP in the cytosol. Acetyl adenylate CoA ligase AMP-forming, encoded by k141_143_27.
- D-Glucose ⇌ Beta-D-Glucose in the cytosol. Alpha-D-Glucose 1-epimerase, no gene assigned.
- ATP + Beta-D-Glucose → ADP + Beta D glucose 6 phosphate + H+ in the cytosol. ATP D-glucose 6-phosphotransferase, encoded by k141_114_21.
- Alpha D-glucose ⇌ D-Glucose in the cytosol. Aldose 1-epimerase (EC 5.1.3.3), encoded by k141_33_32.
- ATP + D-Glucose → ADP + D-Glucose 6-phosphate + H+ in the cytosol. Hexokinase (D-glucose:ATP), encoded by k141_114_21.
- ATP + D-Ribose → ADP + Alpha-D-Ribose 5-phosphate + H+ in the cytosol. Ribokinase reversible, encoded by k141_276_2.

Genes: k141_143_27, k141_114_21, k141_33_32, k141_276_2